A KEGG organism pathway
Organism: Bacillus sp. KICET-3 (Prokaryotes > Bacteria > Bacilli > Bacillus)
Genes are placed on KEGG's reference pathway by orthology. The organism may not use every step.
Only part of this genome's gene assignments is listed here.

[Reactions]
Phenylpyruvate <=> L-Phenylalanine. L-Phenylalanine + 2-Oxoglutarate <=> Phenylpyruvate + L-Glutamate (R00694, EC 2.6.1.9). Catalysed by histidinol-phosphate aminotransferase: hisC (R5H20_13745).

Name of this pathway: Phenylalanine metabolism - Bacillus sp. KICET-3
KEGG pathway bakc00360
Class: Metabolism > Amino acid metabolism
